Polycyclic aromatic hydrocarbon degradation in Psychrobacter arcticus (strain DSM 17307 / 273-4)
Subsystem of Path2Models BMID000000141707, a genome-scale metabolic model of Psychrobacter arcticus (strain DSM 17307 / 273-4). It holds 4 reactions and 1 gene.
The model assigns no subsystems; reactions are grouped by the KEGG pathway of their KEGG reaction, so a group may be only a fragment of its pathway. Arrows are two-way because the pipeline did not curate directions.

reaction | equation | compartment | EC | gene rule | PMID
MNXR16241_i: phenanthrene 9,10-monooxygenase | H2O + 9,10-epoxy-9,10-dihydrophenanthrene + NAD(+) <-> H(+) + NADH(2-) + phenanthrene + dioxygen | intracellular | 1.14.13.- | Psyc_0629 | -
MNXR16243_i: R05655 | H2O + 1-phenanthrol + NAD(+) <-> H(+) + NADH(2-) + phenanthrene + dioxygen | intracellular | 1.14.13.- | Psyc_0629 | -
MNXR16242_i: phenanthrene 1,2-monooxygenase | H2O + 1,2-epoxy-1,2-dihydrophenanthrene + NAD(+) <-> H(+) + NADH(2-) + phenanthrene + dioxygen | intracellular | 1.14.13.- | Psyc_0629 | -
MNXR4119_i: Protocatechuate:oxygen 3,4-oxidoreductase (decyclizing) | 2 H(+) + 3-carboxy-cis,cis-muconate(3-) <-> 3,4-dihydroxybenzoate + dioxygen | intracellular | 1.13.11.3 | - | -